Purine metabolism in an organism or community that the file does not name
Subsystem of Mergem of new_model translated to metanetx (mergem v1.1.0) (natJimenez/eukaryo_methods), a genome-scale metabolic model of an organism or community that the file does not name. It holds 96 reactions and 213 genes.
The model file names no subsystems; reactions are grouped by the subsystem or pathway that their identifiers have in BiGG, VMH, KEGG or MetaCyc, so a group may be only a fragment of its pathway.

1. Deoxyadenosine 5'-Triphosphate:Dna Deoxynucleotidyltransferase (Dna-Directed)
   Ppi → Datp  (cytosol)
   Genes: cnr:EB819_10455 or phx:KGNDJEFE_01792 or got:AXE85_05415 or taf:THA_1713 or ebm:SG0102_16020 or mcj:MCON_2011 or ruk:A4V00_13420 or apel:CA267_008310 or ata:AWN88_25540 or mja:MJ_0885 or abra:BN85305120 or abat:CFX1CAM_0263 or kpf:IX53_02090 or sphd:HY78_02190 or atn:FM020_03775 or dbr:Deba_2722 or sniv:SFSGTM_06690 or ddf:DEFDS_0623 or mig:Metig_0133 or gsa:FOC50_08055 or oho:Oweho_1595 or ttf:THTE_1702 or lfm:LF20184_01430

2. Dadp Phosphotransferase
   Atp + Dadp ⇌ Adp + Datp  (cytosol)
   Genes: cyn:Cyan7425_3912 or cya:CYA_1063 or van:VAA_00511 or hya:HY04AAS1_0970 or oxy:HCG48_10245 or tvn:NIES2134_101070 or tal:Thal_0557

3. Datp:Pyruvate 2-O-Phosphotransferase
   Phosphoenolpyruvate + H+ + Dadp ⇌ Pyruvate + Datp  (cytosol)
   Genes: lsz:JCM16776_1250 or tfr:BR63_16210 or aft:BBF96_15320

4. Gtp:Pyruvate 2-O-Phosphotransferase, Mitochondria
   Gdp + Phosphoenolpyruvate + H+ ⇌ Pyruvate + Gtp  (cytosol)
   Genes: lsz:JCM16776_1250 or tfr:BR63_16210 or aft:BBF96_15320

5. Dgtp:Pyruvate 2-O-Phosphotransferase, Mitochondria
   Phosphoenolpyruvate + H+ + Dgdp ⇌ Pyruvate + Dgtp  (cytosol)
   Genes: lsz:JCM16776_1250 or tfr:BR63_16210 or aft:BBF96_15320

6. Dgdp Phosphotransferase
   Dgdp + Atp ⇌ Adp + Dgtp  (cytosol)
   Genes: cyn:Cyan7425_3912 or cya:CYA_1063 or van:VAA_00511 or hya:HY04AAS1_0970 or oxy:HCG48_10245 or tvn:NIES2134_101070 or tal:Thal_0557

7. 2'-Deoxyguanosine 5'-Triphosphate Diphosphohydrolase
   H2O + Dgtp → Dgmp + Ppi + 2 H+  (cytosol)
   Genes: cher:DK880_00092

8. 2'-Deoxyguanosine 5'-Monophosphate Phosphohydrolase
   H2O + Dgmp → Deoxyguanosine + Phosphate  (cytosol)
   Genes: mdv:C5Q96_06450 or odi:ODI_R2205 or srg:XF24_00977 or psf:PSE_1783 or gpa:GPA_27650 or opr:Ocepr_0886 or mfu:LILAB_26715 or mdn:JT25_016015 or bih:BIP78_1623 or bbro:BAU06_01855 or sur:STAUR_4207 or sde:Sde_1665

9. Atp:Deoxyguanosine 5'-Phosphotransferase
   Atp + Deoxyguanosine ⇌ Adp + H+ + Dgmp  (cytosol)
   Genes: bsu:BSU00150

10. Dgmp Phosphotransferase
   Atp + H+ + Dgmp ⇌ Adp + Dgdp  (cytosol)
   Genes: lbo:LBWT_52320 or synp:Syn7502_02203 or bcir:C2I06_03140 or non:NOS3756_52980 or bmet:BMMGA3_05850 or tam:Theam_1402 or calh:IJ00_20975 or apib:G8C43_07640

11. Ribonucleoside-Diphosphate Reductase (Gdp), Nuclear
   Gdp + Trdrd ⇌ H2O + Dgdp + Trdox  (cytosol)
   Genes: ruf:TH63_18610 or hsw:Hsw_0072 or hyg:AUC43_03255 or clk:CGC53_00090

12. Ribonucleoside-Diphosphate Reductase, Nuclear
   Adp + Trdrd ⇌ H2O + Dadp + Trdox  (cytosol)
   Genes: ruf:TH63_18610 or hsw:Hsw_0072 or hyg:AUC43_03255 or clk:CGC53_00090

13. Atp:Damp Phosphotransferase
   Damp + Atp + H+ ⇌ Dadp + Adp  (cytosol)
   Genes: cpe:CPE2384 or ttl:TtJL18_0374 or mbas:ALGA_3978 or rta:Rta_21950 or pgi:PG_0791 or nvr:FEJ81_04650 or poh:DPM16_01495 or dze:Dd1591_3035 or fer:FNB15_17350 or scc:Spico_0727 or kci:CKCE_0341 or sale:EPH95_10065 or awo:Awo_c28430 or bok:DM82_264 or ate:Athe_1725

14. Dgtp Triphosphohydrolase
   H2O + Dgtp ⇌ Deoxyguanosine + H+ + Triphosphate  (cytosol)
   Genes: amyy:YIM_04955

15. Deoxyguanosine 5'-Triphosphate:Dna Deoxynucleotidyltransferase (Dna-Directed)
   Ppi → Dgtp  (cytosol)
   Genes: cnr:EB819_10455 or phx:KGNDJEFE_01792 or got:AXE85_05415 or taf:THA_1713 or ebm:SG0102_16020 or mcj:MCON_2011 or ruk:A4V00_13420 or apel:CA267_008310 or ata:AWN88_25540 or mja:MJ_0885 or abra:BN85305120 or abat:CFX1CAM_0263 or kpf:IX53_02090 or sphd:HY78_02190 or atn:FM020_03775 or dbr:Deba_2722 or sniv:SFSGTM_06690 or ddf:DEFDS_0623 or mig:Metig_0133 or gsa:FOC50_08055 or oho:Oweho_1595 or ttf:THTE_1702 or lfm:LF20184_01430

16. Adenylokinase
   Atp + Amp + H+ ⇌ 2 Adp  (cytosol)
   Genes: cpe:CPE2384 or ttl:TtJL18_0374 or mbas:ALGA_3978 or rta:Rta_21950 or pgi:PG_0791 or nvr:FEJ81_04650 or poh:DPM16_01495 or dze:Dd1591_3035 or fer:FNB15_17350 or scc:Spico_0727 or kci:CKCE_0341 or sale:EPH95_10065 or awo:Awo_c28430 or bok:DM82_264 or ate:Athe_1725

17. ATP:ADP phosphatransferase
   →
   Genes: cyn:Cyan7425_3912 or cya:CYA_1063 or van:VAA_00511 or hya:HY04AAS1_0970 or oxy:HCG48_10245 or tvn:NIES2134_101070 or tal:Thal_0557 Closed in the default model.

18. Gdp Phosphotransferase
   Gdp + Atp ⇌ Gtp + Adp  (cytosol)
   Genes: cyn:Cyan7425_3912 or cya:CYA_1063 or van:VAA_00511 or hya:HY04AAS1_0970 or oxy:HCG48_10245 or tvn:NIES2134_101070 or tal:Thal_0557

19. Atp:Didp Phosphotransferase
   Didp + Atp ⇌ Ditp + Adp  (cytosol)
   Genes: cyn:Cyan7425_3912 or cya:CYA_1063 or van:VAA_00511 or hya:HY04AAS1_0970 or oxy:HCG48_10245 or tvn:NIES2134_101070 or tal:Thal_0557

20. 2'-Deoxyinosine-5'-Triphosphate Pyrophosphohydrolase
   H2O + Ditp → Dimp + Ppi + 2 H+  (cytosol)
   Genes: cher:DK880_00092

21. P1,P4-Bis(5'-Nucleosyl)-Tetraphosphate Nucleotidohydrolase
   Xppppx + H2O → Xmp + Xtp + H+  (cytosol)
   Genes: bme:BMEI0941 or csu:CSUB_C1592

22. Xtp Pyrophosphohydrolase
   Xtp + H2O → Ppi + 2 H+ + Xmp  (cytosol)
   Genes: cher:DK880_00092

23. Xanthosine 5'-Phosphate Phosphohydrolase
   H2O + Xmp → Xanthosine + Phosphate  (cytosol)
   Genes: mdv:C5Q96_06450 or odi:ODI_R2205 or srg:XF24_00977 or psf:PSE_1783 or gpa:GPA_27650 or opr:Ocepr_0886 or mfu:LILAB_26715 or mdn:JT25_016015 or bih:BIP78_1623 or bbro:BAU06_01855 or sur:STAUR_4207 or sde:Sde_1665

24. Imp Dehydrogenase
   H2O + Nad + Imp ⇌ Nadh + H+ + Xmp  (cytosol)
   Genes: kst:KSMBR1_3246 or lau:G293_03975 or chy:CHY_0137

25. Gmp Synthetase
   Atp + Nh3 + Xmp → Ppi + Amp + 3 H+ + Gmp  (cytosol)
   Genes: agw:QT03_C0001G0465

26. Rxn-7609
   H2O + Gmp ⇌ Guanosine + Phosphate  (cytosol)
   Genes: mdv:C5Q96_06450 or odi:ODI_R2205 or srg:XF24_00977 or psf:PSE_1783 or gpa:GPA_27650 or opr:Ocepr_0886 or mfu:LILAB_26715 or mdn:JT25_016015 or bih:BIP78_1623 or bbro:BAU06_01855 or sur:STAUR_4207 or sde:Sde_1665

27. Guanylate Kinase
   Atp + H+ + Gmp ⇌ Adp + Gdp  (cytosol)
   Genes: lbo:LBWT_52320 or synp:Syn7502_02203 or bcir:C2I06_03140 or non:NOS3756_52980 or bmet:BMMGA3_05850 or tam:Theam_1402 or calh:IJ00_20975 or apib:G8C43_07640

28. Inosine-5'-Phosphate:Nadp+ Oxidoreductase (Aminating)
   Nadph + 2 H+ + Gmp → Nadp + Nh3 + Imp  (cytosol)
   Genes: prn:BW723_13345 or chrz:CO230_11950

29. Rxn-7607
   H2O + Imp ⇌ Inosine + Phosphate  (cytosol)
   Genes: mdv:C5Q96_06450 or odi:ODI_R2205 or srg:XF24_00977 or psf:PSE_1783 or gpa:GPA_27650 or opr:Ocepr_0886 or mfu:LILAB_26715 or mdn:JT25_016015 or bih:BIP78_1623 or bbro:BAU06_01855 or sur:STAUR_4207 or sde:Sde_1665

30. Adenosine Deaminase
   H2O + H+ + Adenosine ⇌ Nh3 + Inosine  (cytosol)
   Genes: carg:RSJ17_15670 or ccb:Clocel_4333 or rav:AAT18_08665

31. Adenylosuccinate-Synthase-Rxn.D
   Gtp + L-Aspartate + Imp → Phosphate + Gdp + 2 H+ + Adenylosuccinate  (cytosol)
   Genes: nth:Nther_2909

32. Ampsyn-Rxn.D
   Adenylosuccinate ⇌ Amp + Fumarate  (cytosol)
   Genes: dap:Dacet_1378

33. 6-N-(1,2-Dicarboxyethyl)Amp Amp-Lyase
   Saicar ⇌ Aicar + Fumarate  (cytosol)
   Genes: dap:Dacet_1378

34. Aicartransform-Rxn.D
   10-Formyltetrahydrofolate + Aicar ⇌ Faicar + Tetrahydrofolate  (cytosol)
   Genes: ccb:Clocel_3660

35. Impcyclohydrolase-Rxn
   Faicar → H2O + Imp  (cytosol)
   Genes: ccb:Clocel_3660

36. Phosphoribosylglycinamide Formyltransferase
   10-Formyltetrahydrofolate + Gar ⇌ H+ + Tetrahydrofolate + N-Formyl-Gar  (cytosol)
   Genes: dex:HWD60_10980

37. Phosphoribosylformylglycinamidine Synthase
   H2O + Atp + L-Glutamine + N-Formyl-Gar → Adp + Phosphate + L-Glutamate + H+ + 5'-Phosphoribosylformylglycinamidine  (cytosol)
   Genes: tye:THEYE_A0629

38. Phosphoribosylformylglycinamidine Cyclo-Ligase
   5'-Phosphoribosylformylglycinamidine + Atp ⇌ Air + Adp + Phosphate + H+  (cytosol)
   Genes: dex:HWD60_10980

39. Gmp-Syn-Glut-Rxn.W
   H2O + Atp + L-Glutamine + Xmp → Ppi + Amp + L-Glutamate + 3 H+ + Gmp  (cytosol)
   Genes: agw:QT03_C0001G0465

40. Bis(5'-Nucleosyl)-Tetraphosphatase (Asymmetrical)
   Gppppg + H2O → Gmp + Gtp + H+  (cytosol)
   Genes: bme:BMEI0941 or csu:CSUB_C1592

41. Gtp Diphosphohydrolase (Diphosphate-Forming);
   H2O + Gtp → Ppi + 2 H+ + Gmp  (cytosol)
   Genes: cher:DK880_00092

42. Nucleoside-Triphosphatase-Rxn.X.Maizeexp.Adp_Atp
   H2O + Atp → Adp + Phosphate + H+  (cytosol)
   Genes: mro:MROS_0327 or pya:PYCH_08740 or ccg:CCASEI_00560 or rbi:RB2501_00796 or mpw:MPR_1044 or cmq:B840_02390 or lwa:SAMEA4504053_2202 or hyo:NNO_0611 or meth:MBMB1_0069 or saf:SULAZ_1426 or trq:TRQ2_0909 or pjd:Pjdr2_3356 or lpu:LPE509_02235 or lpa:lpa_01464 or scap:AYP1020_1727 or mbu:Mbur_0612 or mmet:MCMEM_1083

43. Sulfate Adenylyltransferase
   Aps + Ppi → Atp + Sulfate  (cytosol)
   Genes: agy:ATC03_19020 or brk:CWS35_01960 or kba:A0U89_01170 or mgy:MGMSRv2__0471 or amx:AM2010_2120 or orh:Ornrh_1889 or cfm:BJL90_12025 or hadh:FRZ61_27160 or azz:DEW08_13305 or gbm:Gbem_1629 or efk:P856_703 or bic:LMTR13_03575 or seqo:SE1039_00960 or agi:FSB73_21870 or cac:CA_C0110 or gdj:Gdia_3126 or ctyk:CTK_C12920

44. Adenylylsulfate Kinase
   Atp + Aps ⇌ Adp + 3-Phosphoadenylylsulfate + H+  (cytosol)
   Genes: brk:CWS35_01960 or kba:A0U89_01170 or mgy:MGMSRv2__0471 or amx:AM2010_2120 or cfm:BJL90_12025 or hadh:FRZ61_27160 or maga:Mag101_07485 or azz:DEW08_13305 or efk:P856_703 or bic:LMTR13_03575 or gdj:Gdia_3126 or ctyk:CTK_C12920

45. Adenylate Cyclase, Nucleus
   Atp → Camp + Ppi + H+  (cytosol)
   Genes: rlu:RLEG12_24520 or mic:Mic7113_3581 or aba:Acid345_2395 or sedi:EBB79_12955 or syl:AWQ21_09045 or oac:Oscil6304_0567 or mic:Mic7113_5092 or lep:Lepto7376_0221 or calt:Cal6303_0634 or shd:SUTH_02109 or gei:GEI7407_3827 or laj:A0128_17830 or oxy:HCG48_03015 or riv:Riv7116_4516 or theu:HPC62_03255 or noh:G5V57_10370 or lep:Lepto7376_3062 or cya:CYA_2405 or oac:Oscil6304_3621 or hhg:XM38_018220 or oni:Osc7112_4342 or oxy:HCG48_14305 or mic:Mic7113_2818 or oni:Osc7112_1343 or rhn:AMJ98_CH02627 or mic:Mic7113_2149

46. Adenosine 3',5'-Phosphate 5'-Nucleotidohydrolase, Nucleus
   H2O + Camp → Amp + H+  (cytosol)
   Genes: nvn:NVIE_028520 or pbu:L21SP3_01603 or dai:Desaci_3921

47. Guanylate Cyclase, Nucleus
   Gtp → Cgmp + Ppi + H+  (cytosol)
   Genes: rlu:RLEG12_24520 or mic:Mic7113_3581 or aba:Acid345_2395 or sedi:EBB79_12955 or syl:AWQ21_09045 or oac:Oscil6304_0567 or mic:Mic7113_5092 or lep:Lepto7376_0221 or calt:Cal6303_0634 or shd:SUTH_02109 or gei:GEI7407_3827 or laj:A0128_17830 or oxy:HCG48_03015 or riv:Riv7116_4516 or theu:HPC62_03255 or noh:G5V57_10370 or lep:Lepto7376_3062 or cya:CYA_2405 or oac:Oscil6304_3621 or hhg:XM38_018220 or oni:Osc7112_4342 or oxy:HCG48_14305 or mic:Mic7113_2818 or oni:Osc7112_1343 or rhn:AMJ98_CH02627 or mic:Mic7113_2149

48. Aps:Atp Adenylyltransferase
   Atp + Aps → Sulfate + H+ + Appppa  (cytosol)
   Genes: cef:CE0265 or suli:C1J05_04215 or pfi:PFC_04760

49. P1,P4-Bis(5'-Adenosyl)-Tetraphosphate Adenylohydrolase
   Appppa + H2O ⇌ Atp + Amp + H+  (cytosol)
   Genes: bme:BMEI0941 or csu:CSUB_C1592 or tth:TT_C1519

50. Bis(5'-Nucleosyl)-Tetraphosphatase (Symmetrical)
   H2O + Appppa ⇌ 2 Adp  (cytosol)
   Genes: coo:CCU_09870 or cfu:CFU_0805 or bfl:Bfl125 or gps:C427_0977

51. Adp:Atp Adenylyltransferase
   Atp + Adp → Phosphate + H+ + Appppa  (cytosol)
   Genes: cef:CE0265 or suli:C1J05_04215 or pfi:PFC_04760

52. Nucleoside-Diphosphatase (Gdp), Golgi
   H2O + Gdp → Phosphate + 2 H+ + Gmp  (cytosol)
   Genes: hmi:soil367_13810 or lwa:SAMEA4504053_2202 or lpu:LPE509_02235 or lpa:lpa_01464

53. Adp-Ribose Pyrophosphatase
   Adpribose + H2O → Amp + 2 H+ + Ribose-5-Phosphate  (cytosol)
   Genes: ape:APE_2080.1 or pace:A6070_02320 or geb:GM18_4462 or aswu:HUW51_12435 or alus:STSP2_00146 or aru:ASPU41_17480 or rst:ATY39_03520 or rva:Rvan_1342

54. Allantoate Amidinohydrolase
   Allantoate + H2O ⇌ Ureidoglycolate + Urea  (cytosol)
   Genes: mmed:Mame_01115

55. Bis(5'-Adenosyl)-Triphosphatase
   Apppa + H2O → Adp + Amp + H+  (cytosol)
   Genes: kba:A0U89_01885

56. 5'-Nucleotidase
   H2O + Amp → Adenosine + Phosphate  (cytosol)
   Genes: mdv:C5Q96_06450 or odi:ODI_R2205 or srg:XF24_00977 or psf:PSE_1783 or gpa:GPA_27650 or opr:Ocepr_0886 or mfu:LILAB_26715 or mdn:JT25_016015 or bih:BIP78_1623 or bbro:BAU06_01855 or sur:STAUR_4207 or sde:Sde_1665

57. Adenosine-Kinase-Rxn.D
   Atp + Adenosine → Adp + Amp + H+  (cytosol)
   Genes: atm:ANT_28360 or chk:D4L85_09040

58. Purine Nucleoside Phosphorylase
   Phosphate + Adenosine ⇌ Adenine + Ribose 1-Phosphate  (cytosol)
   Genes: cap:CLDAP_09010

59. Adenpribosyltran-Rxn.D
   Adenine + Prpp → Ppi + Amp + H+  (cytosol)
   Genes: keb:GXN75_00765 or chon:NIES4102_05090 or aur:HMPREF9243_1173

60. Deoxyadenosine:Orthophosphate Ribosyltransferase
   Adenine + Deoxyribose-1-Phosphate → Phosphate + Deoxyadenosine  (cytosol)
   Genes: cap:CLDAP_09010

61. Deoxyadenosine Aminohydrolase
   H2O + H+ + Deoxyadenosine ⇌ Deoxyinosine + Nh3  (cytosol)
   Genes: carg:RSJ17_15670 or ccb:Clocel_4333 or rav:AAT18_08665

62. Atp:Deoxyadenosine 5'-Phosphotransferase
   Atp + Deoxyadenosine ⇌ Adp + H+ + Damp  (cytosol)
   Genes: atm:ANT_28360 or chk:D4L85_09040

63. 2'-Deoxyadenosine 5'-Monophosphate Phosphohydrolase
   H2O + Damp → Deoxyadenosine + Phosphate  (cytosol)
   Genes: mdv:C5Q96_06450 or odi:ODI_R2205 or srg:XF24_00977 or psf:PSE_1783 or gpa:GPA_27650 or opr:Ocepr_0886 or mfu:LILAB_26715 or mdn:JT25_016015 or bih:BIP78_1623 or bbro:BAU06_01855 or sur:STAUR_4207 or sde:Sde_1665

64. Inosine:Phosphate Alpha-D-Ribosyltransferase
   Hyxn + Ribose 1-Phosphate → Phosphate + Inosine  (cytosol)
   Genes: cap:CLDAP_09010

65. Xanthosine:Orthophosphate Ribosyltransferase
   Xan + Ribose 1-Phosphate → Phosphate + Xanthosine  (cytosol)
   Genes: cap:CLDAP_09010

66. Purine Nucleoside Phosphorylase
   Guanine + Ribose 1-Phosphate → Phosphate + Guanosine  (cytosol)
   Genes: cap:CLDAP_09010

67. Polynucleotide-Adenylyltransferase-Rxn.N
   Ppi → Atp  (cytosol)
   Genes: nev:NTE_02749 or sazo:D1868_09620 or meye:TL18_06070 or sto:STK_02760 or shc:Shell_1664 or hbu:Hbut_0530 or step:IC006_1975 or ppac:PAP_09070 or hbu:Hbut_1573 or thy:A3L12_01710 or barc:AOA65_1555 or barb:AOA66_1356 or barb:AOA66_1727

68. Gtp:Rna Guanylyltransferase (Dna-Directed)
   Ppi → Gtp  (cytosol)
   Genes: nev:NTE_02749 or sazo:D1868_09620 or meye:TL18_06070 or sto:STK_02760 or shc:Shell_1664 or hbu:Hbut_0530 or step:IC006_1975 or ppac:PAP_09070 or hbu:Hbut_1573 or thy:A3L12_01710 or barc:AOA65_1555 or barb:AOA66_1356 or barb:AOA66_1727

69. Polyribonucleotide:Phosphate Guanylyltransferase
   Phosphate → Gdp  (cytosol)
   Genes: bmar:HF888_12860 or mkc:kam1_202 or lso:CKC_01280 or aeq:AEQU_1070

70. Polyribonucleotide:Phosphate Adenylyltransferase
   Phosphate → Adp  (cytosol)
   Genes: bmar:HF888_12860 or mkc:kam1_202 or lso:CKC_01280 or aeq:AEQU_1070

71. Gtp Diphosphokinase
   Atp + Gtp ⇌ Guanosine 5'-Triphosphate,3'-Diphosphate + Amp + 2 H+  (cytosol)
   Genes: mrm:A7982_03130

72. Guanosine-5'-Triphosphate,3'-Diphosphate Pyrophosphatase
   H2O + Guanosine 5'-Triphosphate,3'-Diphosphate → Phosphate + H+ + Guanosine 3',5'-Bis(Diphosphate)  (cytosol)
   Genes: dsf:UWK_01588

73. Guanosine-3',5'-Bis(Diphosphate) 3'-Pyrophosphohydrolase
   Guanosine 3',5'-Bis(Diphosphate) + H2O → Ppi + Gdp  (cytosol)
   Genes: mrm:A7982_03130

74. Glutamine Ribosylpyrophosphate 5-Phosphate Amidotransferase
   H2O + L-Glutamine + Prpp → Ppi + L-Glutamate + H+ + 5-Phosphoribosylamine  (cytosol)
   Genes: bcir:C2I06_21735 or cap:CLDAP_01380

75. Phosphoribosylglycinamide Synthetase
   Glycine + 5-Phosphoribosylamine + Atp → Gar + Adp + Phosphate + H+  (cytosol)
   Genes: dex:HWD60_10980

76. Hypoxanthine Phosphoribosyltransferase
   Hyxn + Prpp → Ppi + H+ + Imp  (cytosol)
   Genes: keb:GXN75_00765 or aur:HMPREF9243_1173

77. Diphosphate 5-Phospho-Alpha-D-Ribosyltransferase
   Prpp + Guanine → Ppi + H+ + Gmp  (cytosol)
   Genes: keb:GXN75_00765 or chon:NIES4102_05090 or aur:HMPREF9243_1173

78. 1-(5'-Phosphoribosyl)-5-Amino-4-Imidazolecarboxamide:Pyrophosphate Phosphoribosyltransferase
   5-Amino-4-Imidazolecarboxyamide + Prpp → Aicar + Ppi + H+  (cytosol)
   Genes: chon:NIES4102_05090

79. Hypoxanthine:Nad+ Oxidoreductase
   H2O + Nad + Hyxn ⇌ Nadh + H+ + Xan  (cytosol)
   Genes: mxa:MXAN_3143 or msd:MYSTI_03638 or let:O77CONTIG1_03489 or saci:Sinac_0251

80. Xmp:Pyrophosphate Phosphoribosyltransferase
   Xan + Prpp → Ppi + H+ + Xmp  (cytosol)
   Genes: keb:GXN75_00765 or aur:HMPREF9243_1173

81. Xanthine Dehydrogenase
   H2O + Nad + Xan ⇌ Nadh + H+ + Urate  (cytosol)
   Genes: mxa:MXAN_3143 or msd:MYSTI_03638 or let:O77CONTIG1_03489 or saci:Sinac_0251

82. Urate Oxidase
   Urate + H2O + O2 → H2O2 + 5-Hydroxyisourate  (cytosol)
   Genes: luo:HHL09_09775

83. Hydroxyisourate Hydrolase
   5-Hydroxyisourate + H2O ⇌ 5-Hydroxy-2-Oxo-4-Ureido-2,5-Dihydro-1H-Imidazole-5-Carboxylate + H+  (cytosol)
   Genes: lpav:PLANPX_2071 or csa:Csal_0101

84. Allantoin Synthetase
   H+ + 5-Hydroxy-2-Oxo-4-Ureido-2,5-Dihydro-1H-Imidazole-5-Carboxylate → Allantoin + Co2  (cytosol)
   Genes: cgd:CR3_0816

85. Xanthine:Oxygen Oxidoreductase
   H2O + O2 + Xan → H2O2 + Urate  (cytosol)
   Genes: saci:Sinac_0251

86. Adp Phosphohydrolase
   H2O + Adp → Phosphate + Amp + 2 H+  (cytosol)
   Genes: lwa:SAMEA4504053_2202 or lpu:LPE509_02235 or lpa:lpa_01464

87. Nucleoside-Triphosphatase-Rxn.X.Maizeexp.Gdp_Gtp
   H2O + Gtp → Phosphate + Gdp + H+  (cytosol)
   Genes: lwa:SAMEA4504053_2202 or lpu:LPE509_02235 or lpa:lpa_01464

88. Deoxyguanosine:Orthophosphate Ribosyltransferase
   Deoxyribose-1-Phosphate + Guanine → Phosphate + Deoxyguanosine  (cytosol)
   Genes: cap:CLDAP_09010

89. Deoxyinosine:Orthophosphate Ribosyltransferase
   Hyxn + Deoxyribose-1-Phosphate → Phosphate + Deoxyinosine  (cytosol)
   Genes: cap:CLDAP_09010

90. Guanine Deaminase
   H2O + H+ + Guanine → Nh3 + Xan  (cytosol)
   Genes: mmk:MU9_1060 or psyo:PB01_10195

91. 5-Carboxyamino-1-(5-Phospho-D-Ribosyl)Imidazole Carboxymutase
   5'-Phosphoribosyl-4-Carboxy-5-Aminoimidazole → 5-Phosphoribosyl-5-Carboxyaminoimidazole + H+  (cytosol)
   Genes: kbs:EPA93_31400

92. Hypoxanthine:Oxygen Oxidoreductase
   H2O + O2 + Hyxn → H2O2 + Xan  (cytosol)
   Genes: saci:Sinac_0251

93. Atp:Idp Phosphotransferase
   Idp + Atp ⇌ Itp + Adp  (cytosol)
   Genes: cyn:Cyan7425_3912 or cya:CYA_1063 or van:VAA_00511 or hya:HY04AAS1_0970 or oxy:HCG48_10245 or tvn:NIES2134_101070 or tal:Thal_0557

94. Inosine 5'-Triphosphate Pyrophosphohydrolase
   H2O + Itp → Imp + Ppi + 2 H+  (cytosol)
   Genes: cher:DK880_00092

95. Itp Phosphohydrolase
   H2O + Itp → Phosphate + H+ + Idp  (cytosol)
   Genes: lwa:SAMEA4504053_2202 or lpu:LPE509_02235 or lpa:lpa_01464

96. Idp Phosphohydrolase
   H2O + Idp → Phosphate + 2 H+ + Imp  (cytosol)
   Genes: hmi:soil367_13810 or lwa:SAMEA4504053_2202 or lpu:LPE509_02235 or lpa:lpa_01464 or sku:Sulku_1649